Gut microbiome atlas model msp_0483: Reactions with no subsystem (part 2 of 3)
Organism: Veillonella sp. CAG:933 (metagenomic species pangenome msp_0483)
502 reactions.

157. Phospholipase A2 (phosphatidate, n-C16:1) (periplasm), EC 3.1.1.4
   H2O + 1,2-dihexadec-9-enoyl-sn-glycerol 3-phosphate -> H+ + hexadecenoate + 1-hexadec-9-enoyl-sn-glycerol 3-phosphate  (cytosol)

158. Lysophospholipase L1 (2-acylglycerophosphotidate, n-C16:1) (periplasm), EC 3.1.1.5
   H2O + 1-hexadec-9-enoyl-sn-glycerol 3-phosphate -> H+ + Glycerol-3-phosphate + hexadecenoate  (cytosol)

159. myristoyl-1-acylglycerol-3-phosphate O-acyltransferase, EC 2.3.1.51
   Myristoyl-CoA + 1-tetradecanoyl-sn-glycerol 3-phosphate -> CoA + 1,2-ditetradecanoyl-sn-glycerol 3-phosphate  (cytosol)

160. Phospholipase A1 (phosphatidate, n-C14:0) (periplasm), EC 3.1.1.32
   H2O + 1,2-ditetradecanoyl-sn-glycerol 3-phosphate -> H+ + Myristic acid + 2-tetradecanoyl-sn-glycerol 3-phosphate  (cytosol)

161. Lysophospholipase L2 (2-acylglycerophosphotidate, n-C14:0), EC 3.1.1.5
   H2O + 2-tetradecanoyl-sn-glycerol 3-phosphate -> H+ + Glycerol-3-phosphate + Myristic acid  (cytosol)

162. Phospholipase A2 (phosphatidate, n-C14:0) (periplasm), EC 3.1.1.4
   H2O + 1,2-ditetradecanoyl-sn-glycerol 3-phosphate -> H+ + Myristic acid + 1-tetradecanoyl-sn-glycerol 3-phosphate  (cytosol)

163. Lysophospholipase L1 (2-acylglycerophosphotidate, n-C14:1) (periplasm), EC 3.1.1.5
   H2O + 1-tetradec-7-enoyl-sn-glycerol 3-phosphate -> H+ + Glycerol-3-phosphate + tetradecenoate  (cytosol)

164. CDP-diacylglycerol synthetase (n-C18:1), EC 2.7.7.41
   CTP + 1,2-dioctadec-11-enoyl-sn-glycerol 3-phosphate <-> PPi + CDP-1,2-dioctadec-11-enoylglycerol  (cytosol)

165. Phosphatidylserine syntase (n-C18:1), EC 2.7.8.8
   L-Serine + CDP-1,2-dioctadec-11-enoylglycerol -> CMP + H+ + phosphatidylserine dioctadec-11-enoyl  (cytosol)

166. Phosphatidylserine decarboxylase (n-C18:1), EC 4.1.1.65
   2 H+ + phosphatidylserine dioctadec-11-enoyl <-> CO2 + phosphatidylethanolamine dioctadec-11-enoyl  (cytosol)

167. cyclopropane fatty acid synthase (Phosphatidylethanolamine, n-C18:0), EC 2.1.1.79
   2 S-Adenosyl-L-methionine + phosphatidylethanolamine dioctadec-11-enoyl -> 2 S-Adenosyl-homocysteine + 3 H+ + cyclopropane phosphatidylethanolamine dioctadec-11,12-cyclo-anoyl  (cytosol)

168. Phospholipase A1 (phosphatidylethanolamine, n-C18:1) (periplasm), EC 3.1.1.32
   H2O + phosphatidylethanolamine dioctadec-11-enoyl -> H+ + octadecenoate + 2-Acyl-sn-glycero-3-phosphoethanolamine octadec-11-enoyl  (cytosol)

169. Lysophospholipase L2 (2-acylglycerophosphoethanolamine, n-C18:1), EC 3.1.1.5
   H2O + 2-Acyl-sn-glycero-3-phosphoethanolamine octadec-11-enoyl -> H+ + Glycerophosphoethanolamine + octadecenoate  (cytosol)

170. Phospholipase A2 (phosphatidylethanolamine, n-C18:1) (periplasm), EC 3.1.1.4
   H2O + phosphatidylethanolamine dioctadec-11-enoyl -> H+ + L-2-Lysophosphatidylethanolamine + octadecenoate  (cytosol)

171. Phospholipase A1 (phosphatidate, n-C18:1) (periplasm), EC 3.1.1.32
   H2O + 1,2-dioctadec-11-enoyl-sn-glycerol 3-phosphate -> H+ + octadecenoate + 2-octadec-11-enoyl-sn-glycerol 3-phosphate  (cytosol)

172. Lysophospholipase L2 (2-acylglycerophosphotidate, n-C18:1), EC 3.1.1.5
   H2O + 2-octadec-11-enoyl-sn-glycerol 3-phosphate -> H+ + Glycerol-3-phosphate + octadecenoate  (cytosol)

173. Phospholipase A2 (phosphatidate, n-C18:1) (periplasm), EC 3.1.1.4
   H2O + 1,2-dioctadec-11-enoyl-sn-glycerol 3-phosphate -> H+ + octadecenoate + 1-octadec-11-enoyl-sn-glycerol 3-phosphate  (cytosol)

174. Phospholipase A1 (phosphatidate, n-C14:1) (periplasm), EC 3.1.1.32
   H2O + 1,2-ditetradec-7-enoyl-sn-glycerol 3-phosphate -> H+ + tetradecenoate + 2-tetradec-7-enoyl-sn-glycerol 3-phosphate  (cytosol)

175. Lysophospholipase L2 (2-acylglycerophosphotidate, n-C14:1), EC 3.1.1.5
   H2O + 2-tetradec-7-enoyl-sn-glycerol 3-phosphate -> H+ + Glycerol-3-phosphate + tetradecenoate  (cytosol)

176. Phospholipase A2 (phosphatidate, n-C14:1) (periplasm), EC 3.1.1.4
   H2O + 1,2-ditetradec-7-enoyl-sn-glycerol 3-phosphate -> H+ + tetradecenoate + 1-tetradec-7-enoyl-sn-glycerol 3-phosphate  (cytosol)

177. 1-tetradecanoyl-sn-glycerol 3-phosphate O-acyltransferase (n-C12:0), EC 2.3.1.51
   Dodecanoyl-ACP + 1-dodecanoyl-sn-glycerol 3-phosphate -> ACP + 1,2-didodecanoyl-sn-glycerol 3-phosphate  (cytosol)

178. Phospholipase A1 (phosphatidate, n-C12:0) (periplasm), EC 3.1.1.32
   H2O + 1,2-didodecanoyl-sn-glycerol 3-phosphate -> H+ + ddca + 2-dodecanoyl-sn-glycerol 3-phosphate  (cytosol)

179. Lysophospholipase L2 (2-acylglycerophosphotidate, n-C12:0), EC 3.1.1.5
   H2O + 2-dodecanoyl-sn-glycerol 3-phosphate -> H+ + Glycerol-3-phosphate + ddca  (cytosol)

180. Phospholipase A2 (phosphatidate, n-C12:0) (periplasm), EC 3.1.1.4
   H2O + 1,2-didodecanoyl-sn-glycerol 3-phosphate -> H+ + ddca + 1-dodecanoyl-sn-glycerol 3-phosphate  (cytosol)

181. Lysophospholipase L1 (2-acylglycerophosphotidate, n-C12:0) (periplasm), EC 3.1.1.5
   H2O + 1-dodecanoyl-sn-glycerol 3-phosphate -> H+ + Glycerol-3-phosphate + ddca  (cytosol)

182. Lysophospholipase L2 (2-acylglycerophosphoethanolamine, n-C18:0), EC 3.1.1.5
   H2O + 2-Acyl-sn-glycero-3-phosphoethanolamine (n-C18:0) -> H+ + Glycerophosphoethanolamine + ocdca  (cytosol)

183. ribonucleoside-triphosphate reductase (CTP) (flavodoxin)
   CTP + flavodoxin (reduced) <-> H2O + dCTP + flavodoxin (oxidized)  (cytosol)

184. flavodoxin reductase (NADPH), EC 1.18.1.2
   NADPH + H+ + flavodoxin (oxidized) <-> NADP + flavodoxin (reduced)  (cytosol)

185. ribonucleoside-triphosphate reductase (ATP) (flavodoxin)
   ATP + flavodoxin (reduced) <-> H2O + dATP + flavodoxin (oxidized)  (cytosol)

186. rxn90003, EC 2.7.2.3
   H+ + dATP + 3-Phosphoglycerate <-> dADP + 1,3-Bisphospho-D-glycerate  (cytosol)

187. rxn90002, EC 2.7.2.3
   H+ + 3-Phosphoglycerate + dGTP <-> 1,3-Bisphospho-D-glycerate + dGDP  (cytosol)

188. phosphopantothenate-cysteine ligase, EC 6.3.2.5
   CTP + L-Cysteine + 4-phosphopantothenate -> Phosphate + H+ + CDP + (R)-4'-Phosphopantothenoyl-L-cysteine  (cytosol)

189. (S)-2-Aceto-2-hydroxybutanoate pyruvate-lyase (carboxylating), EC 2.2.1.6
   2-Oxobutyrate + 2-Hydroxyethyl-ThPP -> TPP + 2-Aceto-2-hydroxybutanoate  (cytosol)

190. D-xylulose-5-phosphate:thiamin diphosphate, EC 2.2.1.1, 2.2.1.3
   TPP + D-Xylulose5-phosphate <-> Glyceraldehyde3-phosphate + 2-(1,2-Dihydroxyethyl)-TPP  (cytosol)

191. D-Sedoheptulose-7-phosphate:thiamin diphosphate, EC 2.2.1.1
   TPP + Sedoheptulose7-phosphate <-> ribose-5-phosphate + 2-(1,2-Dihydroxyethyl)-TPP  (cytosol)

192. thiamin diphosphatase, extracellular, EC 3.1.3.2
   2 H2O + TPP -> 2 Phosphate + 2 H+ + Thiamin  (cytosol)

193. Acetamide amidohydrolase, EC 3.5.1.4
   H2O + Acetamide -> NH3 + Acetate  (cytosol)

194. Acetyl-CoA:glycine C-acetyltransferase, EC 2.3.1.29
   CoA + 2-Amino-acetoacetate -> Acetyl-CoA + Glycine  (cytosol)

195. Glycodeoxycholate amidohydrolase, EC 3.5.1.24
   H2O + Glycodeoxycholate <-> Glycine + Deoxycholate  (cytosol)

196. thiazole phosphate synthesis (xylulose 5-phosphate), yeast-specific
   Glycine + H+ + L-Cysteine + D-Xylulose5-phosphate + O-Acetyl-L-homoserine -> 3 H2O + CO2 + NH3 + Pyruvate + Acetate + GABA + 4-Methyl-5--2-phosphoethyl-thiazole  (cytosol)

197. Taurodeoxycholate amidohydrolase, EC 3.5.1.24
   H2O + Taurodeoxycholate <-> Taurine + Deoxycholate  (cytosol)

198. D-Glucose-6-phosphate ketol-isomerase, EC 5.3.1.9
   D-glucose-6-phosphate <-> D-fructose-6-phosphate  (cytosol)

199. D-Mannose-6-phosphate ketol-isomerase, EC 5.3.1.8
   D-mannose-6-phosphate <-> D-fructose-6-phosphate  (cytosol)

200. Glycerophosphodiester glycerophosphohydrolase, EC 3.1.4.46
   H2O + Glycerophosphodiester -> Alcohol + Glycerol-3-phosphate  (cytosol)

201. thiol-containing-reductant:hydroperoxide oxidoreductase, EC 1.11.1.15
   H2O + Alcohol + R-S-S-R -> 2 RSH + ROOH  (cytosol)

202. thiol-containing-reductant:hydroperoxide oxidoreductase, EC 1.11.1.15
   2 RSH + ROOH <-> H2O + ROH + R-S-S-R  (cytosol)

203. Glycerone phosphate phosphohydrolase (alkaline optimum), EC 3.1.3.1
   H2O + Glycerone-phosphate -> Phosphate + H+ + Glycerone  (cytosol)

204. Dethiobiotin:sulfur sulfurtransferase, EC 2.8.1.6
   2 S + Dethiobiotin -> BIOT + H2S  (cytosol)

205. Biotin:apo-[acetyl-CoA:carbondioxide ligase (ADP-forming)] ligase, EC 6.3.4.15
   ATP + H+ + BIOT + Apo-[acetyl-CoA carboxylase] -> PPi + AMP + Holo-[acetyl-CoA carboxylase]  (cytosol)

206. protein N6-(octanoyl)lysine:sulfur sulfurtransferase, EC 2.8.1.8
   2 S-Adenosyl-L-methionine + 2 H2S + Protein N6-(octanoyl)lysine -> 2 L-Methionine + 2 5'-Deoxyadenosine + Protein N6-(lipoyl)lysine  (cytosol)

207. Formate acetyltransferase-glycine, EC 1.97.1.4
   S-Adenosyl-L-methionine + Dihydroflavodoxin + [Formate C-acetyltransferase]-glycine <-> L-Methionine + 5'-Deoxyadenosine + Flavodoxin semiquinone + [Formate C-acetyltransferase]-glycin-2-yl radical  (cytosol)

208. L-methionine:thioredoxin-disulfide S-oxidoreductase, EC 1.8.4.11, 1.8.4.13
   H2O + L-Methionine + trdox <-> trdrd + L-Methionine (S)-S-oxide  (cytosol)

209. cysteine synthase (Thiosulfate), EC 4.2.99.8, 2.5.1.47, 2.5.1.49
   H2S2O3 + O-Acetyl-L-serine + trdrd -> Acetate + Sulfite + L-Cysteine + trdox  (cytosol)

210. peptide-L-methionine:thioredoxin-disulfide S-oxidoreductase, EC 1.8.4.11
   H2O + trdox + Peptide-L-methionine <-> trdrd + Peptide-L-methionine (S)-S-oxide  (cytosol)

211. 2'-Deoxyribonucleoside diphosphate:oxidized-thioredoxin, EC 1.17.4.1
   trdrd + Ribonucleoside diphosphate -> H2O + 2'-Deoxyribonucleoside diphosphate + trdox  (cytosol)

212. peptide-methionine:thioredoxin-disulfide S-oxidoreductase, EC 1.8.4.12
   H2O + trdox + Peptide-L-methionine <-> trdrd + Peptide-L-methionine (R)-S-oxide  (cytosol)

213. 2'-Deoxyribonucleoside triphosphate:oxydized-thioredoxin, EC 1.17.4.2
   Ribonucleoside triphosphate + trdrd -> H2O + 2'-Deoxyribonucleoside triphosphate + trdox  (cytosol)

214. L-methionine:thioredoxin-disulfide S-oxidoreductase [L-methionine, EC 1.8.4.14
   H2O + L-Methionine + trdox <-> trdrd + L-Methionine (R)-S-oxide  (cytosol)

215. D-Galactose:NAD+ 1-oxidoreductase, EC 1.1.1.21
   NADH + Dulcose -> NAD + 3 H+ + Galactose  (cytosol)

216. aldose-1-epimerase, EC 5.1.3.3
   beta D-Galactose <-> Galactose  (cytosol)

217. D-Galactose:NADP+ 1-oxidoreductase, EC 1.1.1.21
   NADPH + Dulcose -> NADP + 3 H+ + Galactose  (cytosol)

218. sn-Glycero-3-phospho-1-inositol glycerophosphohydrolase, EC 3.1.4.44, 3.1.4.46
   H2O + sn-glycero-3-Phospho-1-inositol -> Glycerol-3-phosphate + L-Inositol  (cytosol)

219. 5-Methyltetrahyfrofolate:(acceptor) oxidoreductase, EC 1.5.1.20, 1.7.99.5
   5-10-Methylenetetrahydrofolate + FADH2 <-> FAD + 5-Methyltetrahydrofolate  (cytosol)

220. S-(5-deoxy-D-ribos-5-yl)-L-homocysteine homocysteine-lyase, EC 4.4.1.21
   H2O + S-Ribosylhomocysteine -> D-Ribose + Homocysteine  (cytosol)

221. N-D-ribosylpurine ribohydrolase, EC 3.2.2.1
   H2O + Nebularine <-> D-Ribose + Purine  (cytosol)

222. Purine nucleoside:orthophosphate ribosyltransferase, EC 2.4.2.1
   Phosphate + H+ + Nebularine <-> Purine + Ribose 1-phosphate  (cytosol)

223. Pyrimidine-nucleoside:orthophosphate alpha-D-ribosyltransferase, EC 2.4.2.2
   Phosphate + N-D-Ribosylpyrimidine <-> Pyrimidine + Ribose 1-phosphate  (cytosol)

224. citrate hydro-lyase, EC 4.2.1.3
   Citrate <-> Isocitrate  (cytosol)

225. butanoate:NAD+ delta2-oxidoreductase, EC 1.3.1.31
   NADH + H+ + 2-Butenoate -> NAD + Butyrate  (cytosol)

226. Dihydrolipoamide:NAD+ oxidoreductase, EC 1.8.1.4
   NAD + Dihydrolipoamide <-> NADH + H+ + Lipoamide  (cytosol)

227. Pyrimidine-5'-nucleotide phosphoribo(deoxyribo)hydrolase, EC 3.2.2.10
   H2O + Pyrimidine 5'-nucleotide -> 3 H+ + ribose-5-phosphate + Pyrimidine  (cytosol)

228. N-D-Ribosylpyrimidine ribohydrolase, EC 3.2.2.8
   H2O + N-D-Ribosylpyrimidine -> H+ + D-Ribose + Pyrimidine  (cytosol)

229. Lactaldehyde:NAD+ 1-oxidoreductase, EC 1.1.1.21
   NADH + H+ + 2-Oxopropanal -> NAD + Lactaldehyde  (cytosol)

230. Propane-1,2-diol:NAD+ 1-oxidoreductase, EC 1.1.1.21
   NADPH + H+ + Lactaldehyde -> NADP + 1,2-Propanediol  (cytosol)

231. Hydorogen-peroxide:hydrogen-peroxide oxidoreductase, EC 1.11.1.6
   3 O2 + 2 3-Hydroxyanthranilate -> 3 H2O2 + Cinnavalininate  (cytosol)

232. 2-Propyn-1-al:NAD+ oxidoreductase, EC 1.2.1.3
   H2O + NAD + 2-Propyn-1-al -> NADH + 2 H+ + Propynoate  (cytosol)

233. dTDPglucose 4-epimerase, EC 5.1.3.2
   dTDPglucose <-> dTDP-galactose  (cytosol)

234. 2-Acetolactate methylmutase, EC 5.4.99.3, 1.1.1.86
   2-Oxo-3-hydroxyisovalerate -> ALCTT  (cytosol)

235. 3'-Ribonucleotide phosphohydrolase, EC 3.1.3.6
   H2O + 3'-Ribonucleotide -> Phosphate + H+ + Ribonucleoside  (cytosol)

236. (2R,3S)-2,3-dimethylmalate hydro-lyase (dimethylmaleate-forming), EC 4.2.1.85
   (2R,3S)-2,3-Dimethylmalate <-> H2O + Dimethylmaleic acid  (cytosol)

237. Nucleoside-2',3'-cyclic-phosphate 3'-nucleotidohydrolase, EC 3.1.4.16
   H2O + 2',3'-Cyclic nucleotide -> Nucleoside 3'-phosphate  (cytosol)

238. (S,S)-Butane-2,3-diol:NAD+ oxidoreductase, EC 1.1.1.76
   NAD + (S,S)-2,3-Butanediol <-> NADH + H+ + (S)-Acetoin  (cytosol)

239. Digalactosylceramide galactohydrolase, EC 3.2.1.22
   H2O + Digalactosylceramide -> Galactose + Cerebroside  (cytosol)

240. N-Acetylmuramoyl-Ala amidohydrolase, EC 3.5.1.28
   H2O + N-Acetylmuramoyl-Ala <-> L-Alanine + N-Acetyl-D-muramoate  (cytosol)

241. N-Acetylmuramoyl-Ala amidohydrolase, EC 3.5.1.28
   H2O + N-Acetylmuramoyl-Ala <-> L-Alanine + N-Acetylmuramate  (cytosol)

242. O-Succinylbenzoyl-CoA 1,4-dihydroxy-2-naphthoate-lyase, EC 4.1.3.36
   Succinylbenzoyl-CoA -> CoA + 1-4-Dihydroxy-2-naphthoate  (cytosol)

243. Trihexosylceramide N-acetylhexosaminohydrolase, EC 3.2.1.52
   H2O + Globoside -> N-Acetyl-D-chondrosamine + Trihexosylceramide  (cytosol)

244. 3-Phospho-D-erythronate hydro-lyase, EC 4.2.1.11
   3-Phospho-D-erythronate <-> H2O + Phosphoenol-4-deoxy-3-tetrulosonate  (cytosol)

245. (S)-4-Amino-5-oxopentanoate:NADP+ 5-oxidoreductase, EC 1.2.1.41
   NADP + Phosphate + L-Glutamate1-semialdehyde <-> NADPH + L-Glutamyl 1-phosphate  (cytosol)

246. Androstan-3alpha,17beta-diol:NAD+ oxidoreductase, EC 1.1.1.53
   NADH + H+ + Androstanolone -> NAD + Androstan-3alpha,17beta-diol  (cytosol)

247. Glycoprotein-N-acetyl-D-glucosaminyl-phospho-D-mannose, EC 3.1.4.45
   H2O + Glycoprotein N-acetyl-D-glucosaminyl-phospho-D-mannose -> N-Acetyl-D-glucosamine + Glycoprotein phospho-D-mannose  (cytosol)

248. ATP:L-methione S-adenosyltransferase, EC 2.5.1.6
   H2O + ATP + Selenomethionine <-> Phosphate + PPi + Se-Adenosylselenomethionine  (cytosol)

249. rxn03282, EC 1.1.1.1
   NAD + 5beta-Cholestane-3alpha,7alpha,26-triol <-> NADH + H+ + 3alpha,7alpha-Dihydroxy-5beta-cholestan-26-al  (cytosol)

250. 3alpha,7alpha-Dihydroxy-5beta-cholestan-26-al:NAD+ oxidoreductase, EC 1.2.1.3
   H2O + NAD + 3alpha,7alpha-Dihydroxy-5beta-cholestan-26-al -> NADH + 2 H+ + 3alpha,7alpha-Dihydroxy-5beta-cholestanate  (cytosol)

251. Selenocystathionine Lysteine-lyase (deaminating), EC 4.4.1.1
   H2O + Selenocystathionine <-> NH3 + 2-Oxobutyrate + Selenocysteine  (cytosol)

252. Se-Adenosylselenohomocysteine hydrolase, EC 3.3.1.1
   H2O + Se-Adenosylselenohomocysteine <-> Adenosine + Selenohomocysteine  (cytosol)

253. Bilirubin beta-diglucuronide glucuronosohydrolase, EC 3.2.1.31
   2 H2O + 4 H+ + Bilirubin-bisglucuronoside -> 2 Glucuronate + D-Urobilinogen  (cytosol)

254. Bilirubin beta-diglucuronide glucuronosohydrolase, EC 1.-.-.-, 3.2.1.31
   2 H2O + 6 H+ + Bilirubin-bisglucuronoside + Donor <-> 2 Glucuronate + D-Urobilinogen + Oxidized donor  (cytosol)

255. Undecaprenyl-diphospho-N-acetylmuramoyl-(N-acetylglucosamine)-, EC 6.3.1.2
   ATP + NH3 + Undecaprenyl-diphospho-N-acetylmuramoyl--N-acetylglucosamine-L-ala-D-glu-meso-2-6-diaminopimeloyl-D-ala-D-ala -> ADP + Phosphate + H+ + Undecaprenyl-diphospho-N-acetylmuramoyl-(N-acetylglucosamine)-L-alanyl-D-glutaminyl-meso-2,6-diaminopimeloyl-D-alanyl-D-alanine  (cytosol)

256. Acylneuraminyl hydrolase, EC 3.2.1.18
   H2O + GQ1 -> Neu5Ac + GT1b  (cytosol)

257. rxn03467, EC 3.2.1.18
   H2O + GT1b -> Neu5Ac + GD1b  (cytosol)

258. Mercaptoethanol:cyanide sulfurtransferase, EC 2.8.1.2
   HCN + Thioglycol <-> H+ + Ethanol + Thiocyanate  (cytosol)

259. rxn03548, EC 1.1.1.1
   trans-3-Chloro-2-propene-1-ol -> 2 H+ + 3-Chloroallyl aldehyde  (cytosol)

260. ADPglucose:sn-glycerol-3-phosphate 2-beta-D-glucosyltransferase, EC 1.2.1.3
   H2O + 3-Chloroallyl aldehyde -> 3 H+ + cis-3-Chloroacrylic acid  (cytosol)

261. rxn03549, EC 1.1.1.1
   cis-3-Chloro-2-propene-1-ol -> 2 H+ + 3-Chloroallyl aldehyde  (cytosol)

262. trans-hexaprenyltranstransferase, EC 2.5.1.30
   Isopentenyldiphosphate + all-trans-Hexaprenyl diphosphate -> PPi + all-trans-Heptaprenyl diphosphate  (cytosol)

263. UDPMurAc(oyl-L-Ala-D-gamma-Glu-L-Lys-D-Ala-D-Ala):undecaprenyl-, EC 2.7.8.13
   Undecaprenylphosphate + UDP-N-acetylmuramoyl-L-alanyl-D-glutamyl-L-lysyl-D-alanyl-D-alanine <-> UMP + N-acetylmuramoyl-L-alanyl-D-glutamyl-L-lysyl-D-alanyl-D-alanine-diphosphoundecaprenol  (cytosol)

264. UDP-N-acetylglucosamine-N-acetylmuramyl-(pentapeptide)pyrophosphoryl-undecaprenol N-acetylglucosamine transferase, EC 2.4.1.227
   UDP-N-acetylglucosamine + N-acetylmuramoyl-L-alanyl-D-glutamyl-L-lysyl-D-alanyl-D-alanine-diphosphoundecaprenol <-> UDP + Undecaprenyl-diphospho-N-acetylmuramoyl-(N-acetylglucosamine)-L-alanyl-D-glutamyl-L-lysyl-D-alanyl-D-alanine  (cytosol)

265. Undecaprenyl-diphospho-N-acetylmuramoyl-(N-acetylglucosamine)-, EC 6.3.1.2
   ATP + NH3 + Undecaprenyl-diphospho-N-acetylmuramoyl-(N-acetylglucosamine)-L-alanyl-D-glutamyl-L-lysyl-D-alanyl-D-alanine -> ADP + Phosphate + H+ + Undecaprenyl-diphospho-N-acetylmuramoyl-(N-acetylglucosamine)-L-alanyl-D-glutaminyl-L-lysyl-D-alanyl-D-alanine  (cytosol)

266. L-serine:NADP+ 3-oxidoreductase, EC 1.1.1.276
   NADPH + H+ + 2-Aminomalonate semialdehyde -> NADP + L-Serine  (cytosol)

267. Phosphatidylserine syntase (Ecoli), EC 2.7.8.8
   L-Serine + CDP-diacylglycerol -> CMP + phosphatidylserine (Ecoli)  (cytosol)

268. Phosphatidylserine decarboxylase (Ecoli), EC 4.1.1.65
   H+ + phosphatidylserine (Ecoli) -> CO2 + Phosphatidylethanolamine (Ecoli)  (cytosol)

269. di-trans,poly-cis-decaprenyl-diphosphate:isopentenyl-diphosphate, EC 2.5.1.31
   Isopentenyldiphosphate + all trans Decaprenyl diphosphate -> PPi + Bactoprenyl diphosphate  (cytosol)

270. murein polymerizing transglycosylase 2 (three linked units)
   Undecaprenyl-diphospho-N-acetylmuramoyl--N-acetylglucosamine-L-ala-D-glu-meso-2-6-diaminopimeloyl-D-ala-D-ala + two linked disacharide pentapeptide murein units (uncrosslinked, middle of chain) <-> Bactoprenyl diphosphate + three linked disacharide pentapeptide murein units (uncrosslinked, middle of chain)  (cytosol)

271. murein crosslinking transpeptidase 1A:(A2pm->D-ala) (periplasm)
   three linked disacharide pentapeptide murein units (uncrosslinked, middle of chain) <-> 2 D-Alanine + three disacharide linked murein units (pentapeptide crosslinked tetrapeptide (A2pm->D-ala) tetrapeptide corsslinked tetrapeptide (A2pm->D-ala)) (middle of chain)  (cytosol)

272. murein D,D-carboxypeptidase (murein5px4p) (periplasm), EC 3.4.16.4
   H2O + two disacharide linked murein units, pentapeptide crosslinked tetrapeptide (A2pm->D-ala) (middle of chain) <-> D-Alanine + two disacharide linked murein units, tetrapeptide corsslinked tetrapeptide (A2pm->D-ala) (middle of chain)  (cytosol)

273. murein D,D-carboxypeptidase (murein5px4px4p) (periplasm), EC 3.4.16.4
   H2O + three disacharide linked murein units (pentapeptide crosslinked tetrapeptide (A2pm->D-ala) tetrapeptide corsslinked tetrapeptide (A2pm->D-ala)) (middle of chain) <-> D-Alanine + three disacharide linked murein units (tetrapeptide crosslinked tetrapeptide (A2pm->D-ala) & tetrapeptide corsslinked tetrapeptide (A2pm->D-ala)) (middle of chain)  (cytosol)

274. murein D,D-carboxypeptidase (murein5p5p) (periplasm), EC 3.4.16.4
   H2O + two linked disacharide pentapeptide murein units (uncrosslinked, middle of chain) <-> D-Alanine + two linked disacharide pentapeptide and tetrapeptide murein units (uncrosslinked, middle of chain)  (cytosol)

275. murein D,D-carboxypeptidase (murein5p4p) (periplasm), EC 3.4.16.4
   H2O + two linked disacharide pentapeptide and tetrapeptide murein units (uncrosslinked, middle of chain) <-> D-Alanine + two linked disacharide tetrapeptide murein units (uncrosslinked, middle of chain)  (cytosol)

276. murein D,D-carboxypeptidase (murein5p3p) (periplasm), EC 3.4.16.4
   H2O + two linked disacharide pentapeptide and tripeptide murein units (uncrosslinked, middle of chain) <-> D-Alanine + two linked disacharide tetrapeptide and tripeptide murein units (uncrosslinked, middle of chain)  (cytosol)

277. murein L,D-carboxypeptidase (murein4p4p) (periplasm), EC 3.4.17.13
   H2O + two linked disacharide tetrapeptide murein units (uncrosslinked, middle of chain) <-> D-Alanine + two linked disacharide tetrapeptide and tripeptide murein units (uncrosslinked, middle of chain)  (cytosol)

278. murein L,D-carboxypeptidase (murein4p3p) (periplasm), EC 3.4.17.13
   H2O + two linked disacharide tetrapeptide and tripeptide murein units (uncrosslinked, middle of chain) <-> D-Alanine + two linked disacharide tripeptide murein units (uncrosslinked, middle of chain)  (cytosol)

279. murein D,D-endopeptidase (murein5px4p) (periplasm)
   H2O + two disacharide linked murein units, pentapeptide crosslinked tetrapeptide (A2pm->D-ala) (middle of chain) <-> two linked disacharide pentapeptide and tetrapeptide murein units (uncrosslinked, middle of chain)  (cytosol)

280. 5'-ribonucleotide phosphohydrolase, EC 3.1.3.5
   H2O + 5'-Ribonucleotide -> Phosphate + H+ + Ribonucleoside  (cytosol)

281. FACOAL140(ISO), EC 6.2.1.3
   ATP + CoA + H+ + fa1 -> PPi + AMP + fa1coa  (cytosol)

282. FACOAL150(anteiso), EC 6.2.1.3
   ATP + CoA + H+ + fa4 -> PPi + AMP + fa4coa  (cytosol)

283. FACOAL150(ISO), EC 6.2.1.3
   ATP + CoA + H+ + fa3 -> PPi + AMP + fa3coa  (cytosol)

284. FACOAL160(ISO), EC 6.2.1.3
   ATP + CoA + H+ + fa6 -> PPi + AMP + fa6coa  (cytosol)

285. FACOAL170(anteiso), EC 6.2.1.3
   ATP + CoA + H+ + fa12 -> PPi + AMP + fa12coa  (cytosol)

286. FACOAL170(ISO), EC 6.2.1.3
   ATP + CoA + H+ + fa11 -> PPi + AMP + fa11coa  (cytosol)

287. rxn05778, EC 1.4.1.1, 1.4.1.2, 1.4.1.3, 1.4.1.4, 1.4.1.5, 1.4.1.7, 1.4.1.8, 1.4.1.9, 1.4.1.10, 1.4.1.12, 1.4.1.15, 1.4.1.19, 1.4.1.20
   NADH + NH3 + 2-Oxo acid -> H2O + NAD + alpha-Amino acid  (cytosol)

288. rxn05779, EC 1.4.1.1, 1.4.1.2, 1.4.1.3, 1.4.1.4, 1.4.1.5, 1.4.1.7, 1.4.1.8, 1.4.1.9, 1.4.1.10, 1.4.1.12, 1.4.1.15, 1.4.1.19, 1.4.1.20
   NADPH + NH3 + 2-Oxo acid -> H2O + NADP + alpha-Amino acid  (cytosol)

289. Aldehyde:NAD+ oxidoreductase, EC 1.2.1.3
   H2O + NAD + RCHO -> NADH + Carboxylic acid + 2 H+  (cytosol)

290. 3-Acylpyruvate acylhydrolase, EC 3.7.1.5
   H2O + 3-Acylpyruvate -> Pyruvate + Carboxylic acid + H+  (cytosol)

291. Secondary_alcohol:NAD+ oxidoreductase, EC 1.1.1.1
   NADH + H+ + Ketone -> NAD + Secondary alcohol  (cytosol)

292. Orthophosphoric-monoester phosphohydrolase (alkaline optimum), EC 3.1.3.1, 3.1.3.2
   H2O + Phosphate monoester -> Phosphate + Alcohol + H+  (cytosol)

293. Dethiobiotin:sulfur sulfurtransferase, EC 2.8.1.6
   2 S-Adenosyl-L-methionine + S + Dethiobiotin -> 2 L-Methionine + BIOT + 2 5'-Deoxyadenosine  (cytosol)

294. L-Histidinal:NAD+ oxidoreductase, EC 1.1.1.23
   2 NADH + H+ + L-Histidine -> H2O + 2 NAD + L-Histidinal  (cytosol)

295. 2-Lysophosphatidylcholine acylhydrolase, EC 3.1.1.5
   2 H2O + Lecithin -> 2 Carboxylic acid + 2 H+ + Glycerophosphocholine  (cytosol)

296. Phosphatidylcholine 2-acylhydrolase, EC 3.1.1.4
   H2O + Lecithin -> Carboxylic acid + H+ + 2-Lysolecithin  (cytosol)

297. Phosphatidylcholine 1-acylhydrolase, EC 3.1.1.32
   H2O + Lecithin -> Carboxylic acid + H+ + 3-Lysolecithin  (cytosol)

298. 2-Acyl-sn-glycero-3-phosphocholine acylhydrolase, EC 3.1.1.5
   H2O + 3-Lysolecithin -> Carboxylic acid + H+ + Glycerophosphocholine  (cytosol)

299. Phosphatidylcholine:retinol-(cellular-retinol-binding-protein), EC 2.3.1.135
   Lecithin + Retinol-(cellular-retinol-binding-protein) <-> 3-Lysolecithin + Retinyl-ester-(cellular-retinol-binding-protein)  (cytosol)

300. triacylglycerol acylhydrolase, EC 3.1.1.3, 3.1.1.34, 3.1.1.79
   H2O + Triglyceride -> Carboxylic acid + H+ + 1,2-Diacyl-sn-glycerol  (cytosol)

301. 1,2-Diacyl-sn-glycerol acylhydrolase, EC 3.1.1.3
   H2O + 1,2-Diacyl-sn-glycerol -> Carboxylic acid + H+ + 2-Glyceride  (cytosol)

302. acyl-[acyl-carrier-protein]:NAD+ oxidoreductase, EC 1.3.1.9
   NADH + H+ + trans-2,3-Dehydroacyl-[acyl-carrier protein] -> NAD + Acyl-[acyl-carrier protein]  (cytosol)

303. NADH:ubiquinone oxidoreductase, EC 1.6.5.3
   NADH + H+ + Q -> NAD + QH2  (cytosol)

304. Haloacetate halidohydrolase, EC 3.8.1.3
   H2O + Haloacetate <-> H+ + Glycolate + Halide  (cytosol)

305. (S)-2-haloacid halidohydrolase, EC 3.8.1.2, 3.8.1.10
   H2O + (S)-2-Haloacid <-> 2 H+ + Halide + (R)-2-Hydroxyacid  (cytosol)

306. Protein-tyrosine-phosphate phosphohydrolase, EC 3.1.3.48
   H2O + Protein tyrosine phosphate -> Phosphate + H+ + Protein tyrosine  (cytosol)

307. Hydorogen-peroxide:hydrogen-peroxide oxidoreductase, EC 1.11.1.6
   2 O2 + 2 3-Hydroxyanthranilate -> 2 H2O2 + 2 H+ + Cinnavalininate  (cytosol)

308. rxn06285, EC 2.1.1.72
   S-Adenosyl-L-methionine + DNA adenine -> S-Adenosyl-homocysteine + H+ + DNA 6-methylaminopurine  (cytosol)

309. tRNA-uridine uracilmutase, EC 5.4.99.12
   tRNA uridine -> tRNA pseudouridine  (cytosol)

310. Plasmenylcholine 2-acylhydrolase, EC 3.1.1.4
   H2O + Plasmenylcholine -> H+ + 1-Alkenylglycerophosphocholine + Alkanate  (cytosol)

311. 1-(1-Alkenyl)-sn-glycero-3-phosphocholine acylhydrolase, EC 3.1.1.5
   H2O + 1-Alkenylglycerophosphocholine -> H+ + Glycerophosphocholine + Alkenate  (cytosol)

312. alpha-L-fucoside fucohydrolase, EC 3.2.1.51
   H2O + alpha-L-Fucoside -> Alcohol + L-Fucose  (cytosol)

313. (3R)-3-Hydroxyacyl-CoA hydro-lyase, EC 4.2.1.17
   (R)-3-Hydroxyacyl-CoA <-> H2O + cis-2,3-Dehydroacyl-CoA  (cytosol)

314. S-Adenosyl-L-methionine:unsaturated-phospholipid methyltransferase, EC 2.1.1.79
   S-Adenosyl-L-methionine + Phospholipid olefinic fatty acid -> S-Adenosyl-homocysteine + H+ + Phospholipid cyclopropane fatty acid  (cytosol)

315. ADP-D-ribosyl-[dinitrogen reductase] ADPribosylhydrolase, EC 3.2.2.24
   H2O + ADP-D-ribosyl-[dinitrogen reductase] <-> ADP-D-ribose + [Dinitrogen reductase]  (cytosol)

316. rxn06394, EC 3.2.1.18
   H2O + GM3 -> Neu5Ac + LacCer  (cytosol)

317. 5,10-Methylenetetrahydrofolate:tRNA-UpsiC, EC 2.1.1.74
   5-10-Methylenetetrahydrofolate + FADH2 + tRNA UpsiC -> FAD + Tetrahydrofolate + tRNA TpsiC  (cytosol)

318. tRNA-guanine:queuine tRNA-ribosyltransferase, EC 2.4.2.29
   Base Q + tRNA guanine -> H+ + Guanine + tRNA queuine  (cytosol)

319. Monoamide of a dicarboxylic acid amidohydrolase, EC 3.5.1.3
   H2O + Monoamide of a dicarboxylic acid -> NH3 + Dicarboxylate  (cytosol)

320. Monocarboxylic acid amide amidohydrolase, EC 3.5.1.4
   H2O + Monocarboxylic acid amide -> NH3 + Carboxylic acid  (cytosol)

321. NADH:protein-disulfide oxidoreductase, EC 1.8.1.8
   NAD + Protein dithiol -> NADH + H+ + Protein disulfide  (cytosol)

322. NADPH:protein-disulfide oxidoreductase, EC 1.8.1.8
   NADP + Protein dithiol <-> NADPH + H+ + Protein disulfide  (cytosol)

323. UDPglucose:poly(glycerol-phosphate) alpha-D-glucosyltransferase, EC 2.4.1.52
   UDP-glucose + (Glycerophosphate)n <-> UDP + alpha-D-Glucosylpoly(glycerol phosphate)  (cytosol)

324. S-(2-Hydroxyacyl)glutathione hydrolase, EC 3.1.2.6
   H2O + S-(2-Hydroxyacyl)glutathione -> GSH + 2-Hydroxy carboxylate  (cytosol)

325. arsenate reductase, EC 1.20.4.1
   2 GSH + 2 H+ + Arsenate <-> H2O + Oxidized glutathione + Arsenite  (cytosol)

326. glutathione:NAD+ oxidoreductase, EC 1.8.1.7
   NADH + H+ + Oxidized glutathione -> NAD + 2 GSH  (cytosol)

327. Aminoacyl-tRNA aminoacylhydrolase, EC 3.1.1.29
   H2O + N-Substituted aminoacyl-tRNA -> H+ + tRNA + N-Substituted amino acid  (cytosol)

328. Digalactosyl-diacylglycerol galactohydrolase, EC 3.2.1.22
   H2O + DGDG -> Galactose + MGDG  (cytosol)

329. rxn06752, EC 3.2.1.18
   H2O + GM2 -> Neu5Ac + GA2  (cytosol)

330. beta-D-Galactosyl-1,4-beta-D-glucosylceramide, EC 3.2.1.52
   H2O + GA2 -> N-Acetyl-D-chondrosamine + LacCer  (cytosol)

331. rxn06760, EC 3.2.1.18
   H2O + GD1a -> Neu5Ac + GM1  (cytosol)

332. Cyanoglycoside glucohydrolase, EC 3.2.1.21
   H2O + Cyanoglycoside -> D-Glucose + Cyanohydrin  (cytosol)

333. Glucokinase, EC 2.7.1.2
   ATP + D-Glucose -> ADP + beta-D-Glucose 6-phosphate  (cytosol)

334. beta-glucosidase (methyl-alpha-D-glucoside), EC 3.2.1.21
   H2O + alpha-Methyl-D-glucoside <-> D-Glucose + Methanol  (cytosol)